# Cardiolipin Biosynthesis CL(18:4(6Z,9Z,12Z,15Z)/20:3(11Z,14Z,17Z)/20:2(11Z,14Z)/20:2(11Z,14Z)) (SMP0332680)

Organism: Mus musculus
Category: Metabolite Pathway / Metabolic

## Description
Cardiolipin (CL) is an important component of the inner mitochondrial membrane where it constitutes about 20% of the total lipid composition. It is essential for the optimal function of numerous enzymes that are involved in mitochondrial energy metabolism (Wikipedia). Cardiolipin biosynthesis occurs mainly in the mitochondria, but there also exists an alternative synthesis route for CDP-diacylglycerol that takes place in the endoplasmic reticulum. This second route may supplement this pathway. All membrane-localized enzymes are coloured dark green in the image. First, dihydroxyacetone phosphate (or glycerone phosphate) from glycolysis is used by the cytosolic enzyme glycerol-3-phosphate dehydrogenase [NAD(+)] to synthesize sn-glycerol 3-phosphate. Second, the mitochondrial outer membrane enzyme glycerol-3-phosphate acyltransferase esterifies an acyl-group to the sn-1 position of sn-glycerol 3-phosphate to form 1-acyl-sn-glycerol 3-phosphate (lysophosphatidic acid or LPA). Third, the enzyme 1-acyl-sn-glycerol-3-phosphate acyltransferase converts LPA into phosphatidic acid (PA or 1,2-diacyl-sn-glycerol 3-phosphate) by esterifying an acyl-group to the sn-2 position of the glycerol backbone. PA is then transferred to the inner mitochondrial membrane to continue cardiolipin synthesis. Fourth, magnesium-dependent phosphatidate cytidylyltransferase catalyzes the conversion of PA into CDP-diacylglycerol. Fifth, CDP-diacylglycerol--glycerol-3-phosphate 3-phosphatidyltransferase synthesizes phosphatidylglycerophosphate (PGP). Sixth, phosphatidylglycerophosphatase and protein-tyrosine phosphatase dephosphorylates PGP to form phosphatidylglycerol (PG). Last, cardiolipin synthase catalyzes the synthesis of cardiolipin by transferring a phosphatidyl group from a second CDP-diacylglycerol to PG. It requires a divalent metal cation cofactor.

## References
PMID 3027100, PMID 3755721, PMID 3015943, PMID 1721057, PMID 16682971, PMID 16141072